Fatty acid biosynthesis in an organism or community that the file does not name
Subsystem of Phyllobacterium_sp_MAG_01_testmultiplegenomes (TheMEMOLab/SalmonMicrobialGenomeAtlas_SMGA), a genome-scale metabolic model of an organism or community that the file does not name. It holds 25 reactions and 18 genes.
The model file names no subsystems; reactions are grouped by the subsystem or pathway that their identifiers have in BiGG, VMH, KEGG or MetaCyc, so a group may be only a fragment of its pathway.

- ATP + Bicarbonate + Acetyl-CoA -> ADP + Phosphate + H+ + Malonyl CoA in the cytosol. Acetyl CoA carbon dioxide ligase ADP forming (EC 6.4.1.2), encoded by Phyllobacterium_sp._MAG_01__testmultiplegenomes.RAST.CDS.3095 or Phyllobacterium_sp._MAG_01__testmultiplegenomes.RAST.CDS.674 or Phyllobacterium_sp._MAG_01__testmultiplegenomes.RAST.CDS.7 or Phyllobacterium_sp._MAG_01__testmultiplegenomes.RAST.CDS.674.
- H+ + Malonyl CoA + ACP <-> CoA + Malonyl-[acyl-carrier protein] in the cytosol. Malonyl CoA acyl carrier protein S malonyltransferase (EC 2.3.1.39, 2.3.1.85, 2.3.1.86), encoded by (Phyllobacterium_sp._MAG_01__testmultiplegenomes.RAST.CDS.656 or Phyllobacterium_sp._MAG_01__testmultiplegenomes.RAST.CDS.1786 or Phyllobacterium_sp._MAG_01__testmultiplegenomes.RAST.CDS.170 or Phyllobacterium_sp._MAG_01__testmultiplegenomes.RAST.CDS.620) or Phyllobacterium_sp._MAG_01__testmultiplegenomes.RAST.CDS.658.
- Malonyl-[acyl-carrier protein] + Octanoyl-ACP (n-C8:0ACP) -> CO2 + 3 Oxodecanoyl acyl carrier protein + ACP in the cytosol. Octanoyl acyl carrier protein malonyl acyl carrier protein C acyltransferase decarboxylating (EC 2.3.1.179, 2.3.1.180, 2.3.1.41), encoded by Phyllobacterium_sp._MAG_01__testmultiplegenomes.RAST.CDS.1785 or (Phyllobacterium_sp._MAG_01__testmultiplegenomes.RAST.CDS.1784 or Phyllobacterium_sp._MAG_01__testmultiplegenomes.RAST.CDS.655).
- NADP+ + 3R 3 Hydroxydecanoyl acyl carrier protein <-> H+ + NADPH + 3 Oxodecanoyl acyl carrier protein in the cytosol. 3R 3 Hydroxydecanoyl acyl carrier protein NADP plus oxidoreductase (EC 1.1.1.100, 2.3.1.85, 2.3.1.86), encoded by Phyllobacterium_sp._MAG_01__testmultiplegenomes.RAST.CDS.657 or Phyllobacterium_sp._MAG_01__testmultiplegenomes.RAST.CDS.453.
- Acetyl-CoA + ACP <-> CoA + Acetyl-ACP in the cytosol. acetyl CoA acyl carrier protein S acetyltransferase (EC 2.3.1.179, 2.3.1.180, 2.3.1.38), encoded by Phyllobacterium_sp._MAG_01__testmultiplegenomes.RAST.CDS.656 or Phyllobacterium_sp._MAG_01__testmultiplegenomes.RAST.CDS.170 or Phyllobacterium_sp._MAG_01__testmultiplegenomes.RAST.CDS.620 or Phyllobacterium_sp._MAG_01__testmultiplegenomes.RAST.CDS.1786.
- Malonyl-[acyl-carrier protein] + Acetyl-ACP -> CO2 + Acetoacetyl-ACP + ACP in the cytosol. Acyl acyl carrier protein malonyl acyl carrier protein C acyltransferase decarboxylating (EC 2.3.1.179, 2.3.1.180, 2.3.1.41), encoded by Phyllobacterium_sp._MAG_01__testmultiplegenomes.RAST.CDS.1785 or (Phyllobacterium_sp._MAG_01__testmultiplegenomes.RAST.CDS.655 or Phyllobacterium_sp._MAG_01__testmultiplegenomes.RAST.CDS.1784).
- H+ + CoA + Palmitoyl-ACP (n-C16:0ACP) <-> Palmitoyl-CoA (n-C16:0CoA) + ACP in the cytosol. Acyl carrier protein acetyltransferase, encoded by Phyllobacterium_sp._MAG_01__testmultiplegenomes.RAST.CDS.658.
- NADP+ + 3R 3 Hydroxybutanoyl acyl carrier protein <-> NADPH + Acetoacetyl-ACP in the cytosol. 3R 3 Hydroxybutanoyl acyl carrier protein NADP plus oxidoreductase (EC 1.1.1.100, 2.3.1.85, 2.3.1.86), encoded by Phyllobacterium_sp._MAG_01__testmultiplegenomes.RAST.CDS.657 or Phyllobacterium_sp._MAG_01__testmultiplegenomes.RAST.CDS.453.
- Malonyl-[acyl-carrier protein] + Myristoyl-ACP (n-C14:0ACP) -> CO2 + 3 Oxohexadecanoyl acp + ACP in the cytosol. Tetradecanoyl acyl carrier protein malonyl acyl carrier protein C acyltransferase decarboxylating (EC 2.3.1.179, 2.3.1.180, 2.3.1.41), encoded by Phyllobacterium_sp._MAG_01__testmultiplegenomes.RAST.CDS.1785 or (Phyllobacterium_sp._MAG_01__testmultiplegenomes.RAST.CDS.655 or Phyllobacterium_sp._MAG_01__testmultiplegenomes.RAST.CDS.1784).
- NADP+ + 3R 3 Hydroxypalmitoyl acyl carrier protein <-> NADPH + 3 Oxohexadecanoyl acp in the cytosol. 3R 3 Hydroxypalmitoyl acyl carrier protein NADP plus oxidoreductase (EC 1.1.1.100, 2.3.1.85, 2.3.1.86), encoded by Phyllobacterium_sp._MAG_01__testmultiplegenomes.RAST.CDS.657 or Phyllobacterium_sp._MAG_01__testmultiplegenomes.RAST.CDS.453.
- Malonyl-[acyl-carrier protein] + Dodecanoyl-ACP (n-C12:0ACP) -> CO2 + 3 Oxotetradecanoyl acyl carrier protein + ACP in the cytosol. dodecanoyl acyl carrier protein malonyl acyl carrier protein C acyltransferase decarboxylating (EC 2.3.1.179, 2.3.1.180, 2.3.1.41), encoded by Phyllobacterium_sp._MAG_01__testmultiplegenomes.RAST.CDS.1785 or (Phyllobacterium_sp._MAG_01__testmultiplegenomes.RAST.CDS.655 or Phyllobacterium_sp._MAG_01__testmultiplegenomes.RAST.CDS.1784).
- NADP+ + (R)-3-Hydroxytetradecanoyl-[acyl-carrier protein] <-> NADPH + 3 Oxotetradecanoyl acyl carrier protein in the cytosol. 3R 3 Hydroxytetradecanoyl acyl carrier protein NADP plus oxidoreductase (EC 1.1.1.100, 2.3.1.85, 2.3.1.86), encoded by Phyllobacterium_sp._MAG_01__testmultiplegenomes.RAST.CDS.657 or Phyllobacterium_sp._MAG_01__testmultiplegenomes.RAST.CDS.453.
- Malonyl-[acyl-carrier protein] + Butyryl-ACP (n-C4:0ACP) -> CO2 + 3 Oxohexanoyl acyl carrier protein + ACP in the cytosol. butyryl acyl carrier protein malonyl acyl carrier protein C acyltransferase decarboxylating (EC 2.3.1.179, 2.3.1.180, 2.3.1.41), encoded by Phyllobacterium_sp._MAG_01__testmultiplegenomes.RAST.CDS.1785 or (Phyllobacterium_sp._MAG_01__testmultiplegenomes.RAST.CDS.655 or Phyllobacterium_sp._MAG_01__testmultiplegenomes.RAST.CDS.1784).
- NADP+ + 3 Hydroxyhexanoyl acp <-> NADPH + 3 Oxohexanoyl acyl carrier protein in the cytosol. 3R 3 Hydroxyhexanoyl acyl carrier protein NADP plus oxidoreductase (EC 1.1.1.100, 2.3.1.85, 2.3.1.86), encoded by Phyllobacterium_sp._MAG_01__testmultiplegenomes.RAST.CDS.657 or Phyllobacterium_sp._MAG_01__testmultiplegenomes.RAST.CDS.453.
- Malonyl-[acyl-carrier protein] + Decanoyl-ACP (n-C10:0ACP) -> CO2 + 3 Oxododecanoyl acyl carrier protein + ACP in the cytosol. Decanoyl acyl carrier protein malonyl acyl carrier protein C acyltransferase decarboxylating (EC 2.3.1.179, 2.3.1.180, 2.3.1.41), encoded by Phyllobacterium_sp._MAG_01__testmultiplegenomes.RAST.CDS.1785 or (Phyllobacterium_sp._MAG_01__testmultiplegenomes.RAST.CDS.655 or Phyllobacterium_sp._MAG_01__testmultiplegenomes.RAST.CDS.1784).
- NADP+ + 3 Hydroxydodecanoyl acyl carrier protein <-> NADPH + 3 Oxododecanoyl acyl carrier protein in the cytosol. 3R 3 Hydroxydodecanoyl acyl carrier protein NADP plus oxidoreductase (EC 1.1.1.100, 2.3.1.85, 2.3.1.86), encoded by Phyllobacterium_sp._MAG_01__testmultiplegenomes.RAST.CDS.657 or Phyllobacterium_sp._MAG_01__testmultiplegenomes.RAST.CDS.453.
- H+ + Malonyl-[acyl-carrier protein] + Hexanoyl-ACP (n-C6:0ACP) -> CO2 + 3 Oxooctanoyl acyl carrier protein + ACP in the cytosol. hexanoyl acyl carrier protein malonyl acyl carrier protein C acyltransferase decarboxylating (EC 2.3.1.179, 2.3.1.180, 2.3.1.41), encoded by Phyllobacterium_sp._MAG_01__testmultiplegenomes.RAST.CDS.1785 or (Phyllobacterium_sp._MAG_01__testmultiplegenomes.RAST.CDS.655 or Phyllobacterium_sp._MAG_01__testmultiplegenomes.RAST.CDS.1784).
- NADP+ + 3 Hydroxyoctanoyl acyl carrier protein <-> H+ + NADPH + 3 Oxooctanoyl acyl carrier protein in the cytosol. 3R 3 Hydroxyoctanoyl acyl carrier protein NADP plus oxidoreductase (EC 1.1.1.100, 2.3.1.85, 2.3.1.86), encoded by Phyllobacterium_sp._MAG_01__testmultiplegenomes.RAST.CDS.657 or Phyllobacterium_sp._MAG_01__testmultiplegenomes.RAST.CDS.453.
- Acetyl-CoA + Malonyl-[acyl-carrier protein] -> CO2 + CoA + Acetoacetyl-ACP in the cytosol. FabH (EC 2.3.1.180), encoded by Phyllobacterium_sp._MAG_01__testmultiplegenomes.RAST.CDS.1277.
- ATP + CoA + Hexadecanoate (n-C16:0) -> H+ + Diphosphate + AMP + Palmitoyl-CoA (n-C16:0CoA) in the cytosol. Palmitate CoA ligase AMP forming (EC 6.2.1.3), encoded by Phyllobacterium_sp._MAG_01__testmultiplegenomes.RAST.CDS.564 or Phyllobacterium_sp._MAG_01__testmultiplegenomes.RAST.CDS.1063 or Phyllobacterium_sp._MAG_01__testmultiplegenomes.RAST.CDS.3311.
- 3R 3 Hydroxybutanoyl acyl carrier protein <-> H2O + But-2-enoyl-[acyl-carrier protein] in the cytosol. 3R 3 Hydroxybutanoyl acyl carrier protein hydro lyase (EC 4.2.1.58), encoded by Phyllobacterium_sp._MAG_01__testmultiplegenomes.RAST.CDS.2865.
- 3 Hydroxyhexanoyl acp <-> H2O + Trans Hex 2 enoyl acp in the cytosol. 3R 3 Hydroxybutanoyl acyl carrier protein hydro lyase (EC 2.3.1.85, 2.3.1.86, 4.2.1.58), encoded by Phyllobacterium_sp._MAG_01__testmultiplegenomes.RAST.CDS.2865.
- 3 Hydroxydodecanoyl acyl carrier protein <-> H2O + Trans Dodec 2 enoyl acyl carrier protein in the cytosol. 3R 3 Hydroxybutanoyl acyl carrier protein hydro lyase (EC 2.3.1.85, 2.3.1.86, 4.2.1.58), encoded by Phyllobacterium_sp._MAG_01__testmultiplegenomes.RAST.CDS.2865.
- 3R 3 Hydroxypalmitoyl acyl carrier protein <-> H2O + Trans-Hexadec-2-enoyl-[acyl-carrier protein] in the cytosol. 3R 3 Hydroxypalmitoyl acyl carrier protein hydro lyase (EC 2.3.1.85, 2.3.1.86, 4.2.1.61), encoded by Phyllobacterium_sp._MAG_01__testmultiplegenomes.RAST.CDS.2865.
- 3 Hydroxyoctanoyl acyl carrier protein <-> H2O + Trans Oct 2 enoyl acp in the cytosol. 3R 3 Hydroxybutanoyl acyl carrier protein hydro lyase (EC 2.3.1.85, 2.3.1.86, 4.2.1.58), encoded by Phyllobacterium_sp._MAG_01__testmultiplegenomes.RAST.CDS.2865.